One subsystem of AGORA2 Escherichia coli O157 H7 str G5101, a genome-scale metabolic model of Escherichia coli O157 H7 str G5101, version 2.01: 13 reactions and 10 genes.

reaction | equation | compartment | EC | gene rule | PMID
ATP phosphoribosyltransferase | ATP + 5-Phospho-alpha-D-ribose 1-diphosphate => Diphosphate + 1-(5-Phosphoribosyl)-ATP | cytosol | 2.4.2.17 | 926026.3.673_1.peg | -
phosphoribosyl-ATP pyrophosphatase | H2O + 1-(5-Phosphoribosyl)-ATP => H+ + Diphosphate + 1-(5-Phosphoribosyl)-AMP | cytosol | 3.6.1.31 | 926026.3.680_5_4.peg | -
phosphoribosyl-AMP cyclohydrolase | H2O + 1-(5-Phosphoribosyl)-AMP => 1-(5-Phosphoribosyl)-5-[(5-phosphoribosylamino)methylideneamino]imidazole-4-carboxamide | cytosol | 3.5.4.19 | 926026.3.680_5_4.peg | -
1-(5-phosphoribosyl)-5-[(5-phosphoribosylamino)methylideneamino)imidazole-4-carboxamide isomerase | 1-(5-Phosphoribosyl)-5-[(5-phosphoribosylamino)methylideneamino]imidazole-4-carboxamide <=> 5-[(5-phospho-1-deoxyribulos-1-ylamino)methylideneamino]-1-(5-phosphoribosyl)imidazole-4-carboxamide | cytosol | 5.3.1.16 | 926026.3.678_6.peg | -
Imidazole-glycerol-3-phosphate synthase | L-glutamine + 5-[(5-phospho-1-deoxyribulos-1-ylamino)methylideneamino]-1-(5-phosphoribosyl)imidazole-4-carboxamide => 5-Amino-1-(5-Phospho-D-ribosyl)imidazole-4-carboxamide + D-erythro-1-(Imidazol-4-yl)glycerol 3-phosphate + L-glutamate + H+ | cytosol | 2.4.2.- | 926026.3.677_7.peg | -
imidazoleglycerol-phosphate dehydratase | D-erythro-1-(Imidazol-4-yl)glycerol 3-phosphate => H2O + 3-(Imidazol-4-yl)-2-oxopropyl phosphate | cytosol | 4.2.1.19 | 926026.3.676_11_8.peg | -
Histidinol-phosphate aminotransferase (EC 2.6.1.9) | 2-Oxoglutarate + L-Histidinol phosphate <=> L-glutamate + 3-(Imidazol-4-yl)-2-oxopropyl phosphate | cytosol | 2.6.1.9 | 926026.3.675_9.peg | -
histidinol-phosphatase | H2O + L-Histidinol phosphate => L-Histidinol + phosphate | cytosol | 3.1.3.15 | 926026.3.676_11_8.peg | -
histidinol dehydrogenase | H2O + L-Histidinol + 2 NAD+ => 3 H+ + L-histidine + 2 NADH | cytosol | 1.1.1.23 | 926026.3.674_15.peg | -
Histidase | L-histidine => Ammonium + Urocanate | cytosol | 4.3.1.3 | ECO5101_RS27830 | -
L-histidinol:NAD+ oxidoreductase | L-Histidinol + NAD+ <=> H+ + L-Histidinal + NADH | cytosol | - | ECO5101_RS20145 | -
L-histidinal:NAD+ oxidoreductase | H2O + L-Histidinal + NAD+ => 2 H+ + L-histidine + NADH | cytosol | - | ECO5101_RS20145 | -
iad[c] amidohydrolase | H2O + Indole-3-acetamide => indole-3-acetate + Ammonium | cytosol | 3.5.1.4 | ECO5101_RS05925 | -

Subsystem: Histidine metabolism